Path2Models BMID000000140465: Ascorbate and aldarate metabolism
Organism: Aggregatibacter aphrophilus (strain NJ8700)
6 reactions and 13 genes.
The model assigns no subsystems; reactions are grouped by the KEGG pathway of their KEGG reaction, so a group may be only a fragment of its pathway. Arrows are two-way because the pipeline did not curate directions.

reaction | equation | compartment | EC | gene rule | PMID
MNXR4588_i: L-ribulose-5-phosphate 4-epimerase | D-xylulose 5-phosphate(2-) <-> L-ribulose 5-phosphate(2-) | intracellular | 5.1.3.4 | NT05HA_1243 or MetaCyc_GHVL_1209_MONOMER | -
MNXR5347_i: L-ribulose-5-phosphate 3-epimerase | L-xylulose 5-phosphate(2-) <-> L-ribulose 5-phosphate(2-) | intracellular | 5.-.-.-, 5.1.3.1, 5.1.3.22 | NT05HA_1244 or MetaCyc_GHVL_1210_MONOMER | -
MNXR24865_i: UDP-glucose:NAD+ 6-oxidoreductase | H2O + UDP-D-glucose(2-) + 2 NAD(+) <-> 3 H(+) + 2 NADH(2-) + UDP-alpha-D-glucuronate(3-) | intracellular | 1.1.1.22 | NT05HA_1457 or MetaCyc_GHVL_1421_MONOMER | -
MNXR60472_i: R07671 | ascorbate + Protein N(pi)-phospho-L-histidine <-> Protein histidine + L-ascorbate-6-phosphate | intracellular | 2.7.1.69 | NT05HA_1126 or NT05HA_1247 or NT05HA_1248 | -
MNXR30752_i: R07677 | H2O + L-ascorbate-6-phosphate <-> H(+) + 3-dehydro-L-gulonate 6-phosphate | intracellular | 3.1.1.- | NT05HA_1246 or MetaCyc_GHVL_1212_MONOMER | -
MNXR3177_i: 3-dehydro-L-gulonate-6-phosphate carboxy-lyase | H(+) + 3-dehydro-L-gulonate 6-phosphate <-> L-xylulose 5-phosphate(2-) + CO(2) | intracellular | 4.1.1.85 | NT05HA_1249 or MetaCyc_GHVL_1215_MONOMER | -

Genes: NT05HA_1243, MetaCyc_GHVL_1209_MONOMER, NT05HA_1244, MetaCyc_GHVL_1210_MONOMER, NT05HA_1457, MetaCyc_GHVL_1421_MONOMER, NT05HA_1126, NT05HA_1247, NT05HA_1248, NT05HA_1246, MetaCyc_GHVL_1212_MONOMER, NT05HA_1249, MetaCyc_GHVL_1215_MONOMER